AGORA2 Streptococcus sanguinis SK1058: Pentose phosphate pathway
Organism: Streptococcus sanguinis SK1058
16 reactions and 20 genes.

reaction | equation | compartment | EC | gene rule | PMID
beta-D-Glucose-6-phosphateNADP+ 1-oxoreductase | beta-D-glucose 6-phosphate + NADP+ <=> 6-phospho-D-glucono-1,5-lactone + H+ + NADPH | cytosol | 1.1.1.49 | 888822.3.801_46.peg | -
6-Phosphogluconolactonase | 6-phospho-D-glucono-1,5-lactone + H2O => 6-Phospho-D-gluconate + H+ | cytosol | 3.1.1.31 | 888822.3.1435_32.peg | -
Phosphogluconate Dehydrogenase | 6-Phospho-D-gluconate + NADP+ => CO2 + NADPH + D-ribulose 5-phosphate(2-) | cytosol | 1.1.1.351, 1.1.1.44 | 888822.3.573_18.peg | -
Ribulose 5-Phosphate 3-Epimerase | D-ribulose 5-phosphate(2-) <=> D-xylulose 5-phosphate(2-) | cytosol | 5.1.3.1 | (HMPREF9395_RS01110 or WP_002920304.1) or (WP_023916387.1 or HMPREF9395_RS06470) | -
Transketolase | alpha-D-Ribose 5-phosphate + D-xylulose 5-phosphate(2-) <=> Glyceraldehyde 3-phosphate + Sedoheptulose 7-phosphate | cytosol | 2.2.1.1 | 888822.3.2033_42.peg | -
2-Deoxy-D-ribose-5-phosphate acetaldehyde-lyase | 2-deoxy-D-ribose 5-phosphate(2-) <=> Acetaldehyde + Glyceraldehyde 3-phosphate | cytosol | 4.1.2.4 | HMPREF9395_RS04830 | -
Transaldolase | Glyceraldehyde 3-phosphate + Sedoheptulose 7-phosphate <=> D-Erythrose 4-phosphate + D-Fructose 6-phosphate | cytosol | 2.2.1.2 | 888822.3.244_41.peg | -
Sedoheptulose 1,7-bisphosphate D-glyceraldehyde-3-phosphate-lyase | Sedoheptulose 1,7-bisphosphate <=> Dihydroxyacetone phosphate + D-Erythrose 4-phosphate | cytosol | 4.1.2.13 | HMPREF9395_RS01905 | -
Transketolase | D-Erythrose 4-phosphate + D-xylulose 5-phosphate(2-) <=> D-Fructose 6-phosphate + Glyceraldehyde 3-phosphate | cytosol | 2.2.1.1 | 888822.3.2033_42.peg | -
ATPSedoheptulose 7-phosphate 1-phosphotransferase | ATP + Sedoheptulose 7-phosphate => ADP + H+ + Sedoheptulose 1,7-bisphosphate | cytosol | 2.7.1.11 | HMPREF9395_RS03980 | -
Ribose-5-Phosphate Isomerase | alpha-D-Ribose 5-phosphate <=> D-ribulose 5-phosphate(2-) | cytosol | 5.3.1.6 | 888822.3.1103_39.peg | -
glucose 6-phosphate dehydrogenase | D-Glucose 6-phosphate + NADP+ => 6-phospho-D-glucono-1,5-lactone + H+ + NADPH | cytosol | - | 888822.3.801_46.peg | -
ATP:Sedoheptulose 1-Phosphotransferase | Sedoheptulose + ATP <=> Sedoheptulose 1-phosphate + ADP + H+ | cytosol | 2.7.1.3 | HMPREF9395_RS04815 | -
Phosphopentomutase | alpha-D-Ribose 1-phosphate <=> alpha-D-Ribose 5-phosphate | cytosol | 5.4.2.-, 5.4.2.2, 5.4.2.7 | WP_002900267.1 or DQM63_RS06555 [WP_002900169.1] or HMPREF9395_RS05810 | -
Phosphoribosylpyrophosphate Synthetase | ATP + alpha-D-Ribose 5-phosphate <=> AMP + H+ + 5-Phospho-alpha-D-ribose 1-diphosphate | cytosol | 2.7.6.1 | HMPREF9395_RS05600 or WP_004192689.1 or HMPREF9395_RS00090 | -
2-Deoxy-D-Ribose 1-Phosphate 1, 5-Phosphomutase Ec:5.4.2.7 | 2-Deoxy-D-ribose 1-phosphate <=> 2-deoxy-D-ribose 5-phosphate(2-) | cytosol | 5.4.2.7 | DQM63_RS06555 [WP_002900169.1] or WP_002900267.1 or HMPREF9395_RS05810 | -